One subsystem of Faecimonas_sp017886705_corn_gapFilled_adapted (ParkinsonLab/Chicken_microbiome), a genome-scale metabolic model of an organism or community that the file does not name: 6 reactions and 6 genes.

reaction | equation | compartment | EC | gene rule | PMID
Phosphoenolpyruvate:UDP-N-acetyl-D-glucosamine 1-carboxyvinyl-transferase | UDP-N-acetylglucosamine + Phosphoenolpyruvate => Phosphate + UDP-N-acetylglucosamine enolpyruvate | cytosol | 2.5.1.7 | k141_198_45001_46236 | -
UDP-N-acetylmuramate:NADP+ oxidoreductase | H+ + NADH + UDP-N-acetylglucosamine enolpyruvate => NAD + UDP-MurNAc | cytosol | 1.3.1.98, 1.1.1.158 | k141_187_44221_43325 | -
UDP-N-acetylmuramate:L-alanine ligase (ADP-forming) | ATP + L-Alanine + UDP-MurNAc => Phosphate + H+ + ADP + UDP-N-acetylmuramoyl-L-alanine | cytosol | 6.3.2.8 | k141_170_25918_24626 | -
UDP-N-acetylmuramate:NADP+ oxidoreductase | H+ + NADPH + UDP-N-acetylglucosamine enolpyruvate => NADP + UDP-MurNAc | cytosol | 1.3.1.98, 1.1.1.158 | k141_187_44221_43325 | -
D-AlanineD-Alanine ligase (ADP-forming) | ATP + 2 D-Alanine => Phosphate + H+ + ADP + Ala-Ala | cytosol | 6.3.2.4 | k141_186_4841_3711 | -
UDP-N-acetylmuramoyl-L-alanyl-D-glutamate:(L)-meso-2,6-diaminoheptanedioate gamma-ligase (ADP-forming) | ATP + UDP-N-acetylmuramoyl-L-alanyl-D-glutamate + meso-2,6-Diaminopimelate => Phosphate + H+ + ADP + UDP-N-acetylmuramoyl-L-alanyl-D-gamma-glutamyl-meso-2-6-diaminopimelate | cytosol | 6.3.2.13 | k141_187_30509_29130 or k141_214_13393_14757 | -

Subsystem: UDP-N-acetylmuramoyl-pentapeptide biosynthesis III (meso-diaminopimelate containing)